One subsystem of Path2Models BMID000000141868, a genome-scale metabolic model of Microlunatus phosphovorus (strain ATCC 700054 / DSM 10555 / JCM 9379 / NBRC 101784 / NCIMB 13414 / VKM Ac-1990 / NM-1): 3 reactions and 7 genes.
The model assigns no subsystems; reactions are grouped by the KEGG pathway of their KEGG reaction, so a group may be only a fragment of its pathway. Arrows are two-way because the pipeline did not curate directions.

reaction | equation | compartment | EC | gene rule | PMID
(S)-3-hydroxyacyl-CoA:NAD+ oxidoreductase | H(+) + NADH(2-) + 3-oxoadipyl-CoA(5-) <-> 3-hydroxyadipyl-CoA + NAD(+) | intracellular | 1.1.1.157, 1.1.1.35 | MLP_03280 or MetaCyc_GHBY_330_MONOMER or MetaCyc_GHBY_2326_MONOMER or MetaCyc_GHBY_4741_MONOMER | -
6-oxohexanoate:NADP oxidoreductase | H2O + NADP(+) + 6-oxohexanoate <-> 2 H(+) + adipate(2-) + NADPH | intracellular | 1.2.1.4, 1.2.1.63 | MLP_07890 or MLP_19760 | -
epsilon-Caprolactone lactonohydrolase | H2O + hexano-6-lactone <-> H(+) + 6-hydroxyhexanoate | intracellular | 3.1.1.-, 3.1.1.17 | MLP_33370 | -

Genes: MLP_03280, MetaCyc_GHBY_330_MONOMER, MetaCyc_GHBY_2326_MONOMER, MetaCyc_GHBY_4741_MONOMER, MLP_07890, MLP_19760, MLP_33370

Subsystem: Caprolactam degradation